mut_unconstrained (babakml/FBA_perturbation): tRNA charging
Organism: an organism or community that the file does not name
18 reactions and 23 genes.
The model file names no subsystems; reactions are grouped by the subsystem or pathway that their identifiers have in BiGG, VMH, KEGG or MetaCyc, so a group may be only a fragment of its pathway.

reaction | equation | compartment | EC | gene rule | PMID
Alanyl-tRNA synthetase | L-Alanine + ATP + TRNA(Ala) <-> Diphosphate + L-Alanyl-tRNA(Ala) + H+ + AMP | cytosol | 6.1.1.7 | EF1379 | -
Seryl-tRNA synthetase | L-Serine + ATP + TRNA(Ser) <-> Diphosphate + L-Seryl-tRNA(Ser) + H+ + AMP | cytosol | 6.1.1.11 | EF3292 or EF0100 | -
Prolyl-tRNA synthetase | TRNA(Pro) + ATP + L-Proline <-> Diphosphate + L-Prolyl-tRNA(Pro) + AMP + H+ | cytosol | 6.1.1.15 | EF2379 | -
Arginyl-tRNA synthetase | L-Arginine + ATP + TRNA(Arg) <-> Diphosphate + L-Arginyl-tRNA(Arg) + H+ + AMP | cytosol | 6.1.1.19 | EF2471 | -
Aspartyl-tRNA synthetase | TRNA(Asp) + L-Aspartate + ATP <-> Diphosphate + L-Aspartyl-tRNA(Asp) + H+ + AMP | cytosol | 6.1.1.12 | EF1970 | -
Lysyl-tRNA synthetase | L-Lysine + TRNA(Lys) + ATP <-> Diphosphate + L-Lysine-tRNA (Lys) + H+ + AMP | cytosol | 6.1.1.6 | EF0268 | -
Asparaginyl-tRNA synthetase | L-Asparagine + TRNA Asn C10H17O10PR2 + ATP <-> Diphosphate + L-Asparaginyl-tRNA(Asn) + H+ + AMP | cytosol | 6.1.1.22 | EF2371 | -
Tryptophanyl-tRNA synthetase | L-Tryptophan + TRNA(Trp) + ATP <-> Diphosphate + L-Tryptophanyl-tRNA(Trp) + H+ + AMP | cytosol | 6.1.1.2 | EF2228 or EF2679 | -
Isoleucyl-tRNA synthetase | L-Isoleucine + ATP + TRNA(Ile) <-> Diphosphate + L-Isoleucyl-tRNA(Ile) + H+ + AMP | cytosol | 6.1.1.5 | EF1003 | -
Leucyl-tRNA synthetase | L-Leucine + ATP + TRNA(Leu) <-> Diphosphate + L-Leucyl-tRNA(Leu) + H+ + AMP | cytosol | 6.1.1.4 | EF0801 | -
Glycyl-tRNA synthetase | Glycine + TRNA(Gly) + ATP <-> Diphosphate + H+ + Glycyl-tRNA(Gly) + AMP | cytosol | 6.1.1.14 | EF2407 and EF2406 | -
Valyl-tRNA synthetase | TRNA(Val) + L-Valine + ATP <-> Diphosphate + L-Valyl-tRNA(Val) + H+ + AMP | cytosol | 6.1.1.9 | EF2931 | -
Methionyl-tRNA synthetase | TRNA(Met) + ATP + L-Methionine <-> Diphosphate + H+ + L-Methionyl-tRNA (Met) + AMP | cytosol | 6.1.1.10 | EF0930 | -
Cysteinyl-tRNA synthetase | TRNA(Cys) + ATP + L-Cysteine <-> Diphosphate + L-Cysteinyl-tRNA(Cys) + H+ + AMP | cytosol | 6.1.1.16 | EF0045 | -
Tyrosyl-tRNA synthetase | TRNA(Tyr) + L-Tyrosine + ATP <-> Diphosphate + L-Tyrosyl-tRNA(Tyr) + H+ + AMP | cytosol | 6.1.1.1 | EF0633 or EF1739 | -
Histidyl-tRNA synthetase | L-Histidine + TRNA(His) + ATP <-> Diphosphate + L-Histidyl-tRNA(His) + H+ + AMP | cytosol | 6.1.1.21 | EF1971 | -
Threonyl-tRNA synthetase | L-Threonine + TRNA(Thr) + ATP <-> Diphosphate + L-Threonyl-tRNA(Thr) + H+ + AMP | cytosol | 6.1.1.3 | EF2858 | -
Phenylalanyl-tRNA synthetase | L-Phenylalanine + TRNA(Phe) + ATP <-> Diphosphate + L-Phenylalanyl-tRNA(Phe) + H+ + AMP | cytosol | 6.1.1.20 | EF1116 and EF1115 | -